# Nucleotide metabolism - Thiorhodovibrio frisius
KEGG pathway tfri01232
Organism: Thiorhodovibrio frisius (Prokaryotes > Bacteria > other Gammaproteobacteria > Thiorhodovibrio)
The steps and any description are KEGG's general ones. This genome's genes are matched to them by orthology.
Only part of this genome's gene assignments is listed here.
Class: Pathway map

## Deoxyribonucleotide biosynthesis, ADP/GDP/CDP/UDP => dATP/dGTP/dCTP/dUTP (module M00053, complete in this genome)
1) ADP => dADP. dADP + Thioredoxin disulfide + H2O <=> Thioredoxin + ADP (R02017, EC 1.17.4.1). Catalysed by ribonucleoside-diphosphate reductase alpha chain: nrdA (Thiofri_03212); ribonucleoside-diphosphate reductase beta chain: nrdB (Thiofri_03213).
2) dADP <=> dATP. ATP + dADP <=> ADP + dATP (R01137, EC 2.7.4.6). Catalysed by nucleoside-diphosphate kinase: ndk (Thiofri_00915).
3) New starting compound: GDP => dGDP. dGDP + Thioredoxin disulfide + H2O <=> GDP + Thioredoxin (R02019, EC 1.17.4.1). Catalysed by ribonucleoside-diphosphate reductase alpha chain: nrdA; ribonucleoside-diphosphate reductase beta chain: nrdB.
4) dGDP <=> dGTP. ATP + dGDP <=> ADP + dGTP (R01857, EC 2.7.4.6). Catalysed by nucleoside-diphosphate kinase: ndk.
5) New starting compound: CDP => dCDP. dCDP + Thioredoxin disulfide + H2O <=> Thioredoxin + CDP (R02024, EC 1.17.4.1). Catalysed by ribonucleoside-diphosphate reductase alpha chain: nrdA; ribonucleoside-diphosphate reductase beta chain: nrdB.
6) dCDP <=> dCTP. ATP + dCDP <=> ADP + dCTP (R02326, EC 2.7.4.6). Catalysed by nucleoside-diphosphate kinase: ndk.
7) New starting compound: UDP <=> dUDP. dUDP + Thioredoxin disulfide + H2O <=> Thioredoxin + UDP (R02018, EC 1.17.4.1). Catalysed by ribonucleoside-diphosphate reductase alpha chain: nrdA; ribonucleoside-diphosphate reductase beta chain: nrdB.
8) dUDP <=> dUTP. ATP + dUDP <=> ADP + dUTP (R02331, EC 2.7.4.6). Catalysed by nucleoside-diphosphate kinase: ndk.

## Pyrimidine deoxyribonucleotide biosynthesis, UDP => dTTP (module M00938, complete in this genome)
1) UDP <=> dUDP. Reaction R02018 (nrdA, nrdB), as in step 7 of module M00053.
2) dUDP <=> dUTP. Reaction R02331 (ndk), as in step 8 of module M00053.
3) dUTP => dUMP. dUTP + H2O <=> dUMP + Diphosphate (R02100, EC 3.6.1.23). Catalysed by dUTP diphosphatase: dut (Thiofri_00722).
4) dUMP => dTMP. dUMP + 5,10-Methylenetetrahydrofolate <=> Dihydrofolate + dTMP (R02101, EC 2.1.1.45). Catalysed by thymidylate synthase: thyA (Thiofri_01264).
5) dTMP => dTDP. ATP + dTMP <=> ADP + dTDP (R02094, EC 2.7.4.9). Catalysed by dTMP kinase: tmk (Thiofri_00832).
6) dTDP <=> dTTP. ATP + dTDP <=> ADP + dTTP (R02093, EC 2.7.4.6). Catalysed by nucleoside-diphosphate kinase: ndk.

## Guanine ribonucleotide biosynthesis, IMP => GDP,GTP (module M00050, complete in this genome)
1) IMP => Xanthosine 5'-phosphate. IMP + NAD+ + H2O <=> Xanthosine 5'-phosphate + NADH + H+ (R01130, EC 1.1.1.205). Catalysed by IMP dehydrogenase: guaB_1 (Thiofri_02585).
2) Xanthosine 5'-phosphate => GMP. ATP + Xanthosine 5'-phosphate + Ammonia <=> AMP + Diphosphate + GMP (R01230, EC 6.3.5.2). Catalysed by GMP synthase (glutamine-hydrolysing): guaA_1 (Thiofri_02586). Alternatively: ATP + Xanthosine 5'-phosphate + L-Glutamine + H2O <=> AMP + Diphosphate + GMP + L-Glutamate (R01231, EC 6.3.5.2). Catalysed by GMP synthase (glutamine-hydrolysing): guaA_1.
3) GMP <=> GDP. ATP + GMP <=> ADP + GDP (R00332, EC 2.7.4.8). Catalysed by guanylate kinase: gmk (Thiofri_00708).
4) GDP <=> GTP. ATP + GDP <=> ADP + GTP (R00330, EC 2.7.4.6). Catalysed by nucleoside-diphosphate kinase: ndk.

## Adenine ribonucleotide biosynthesis, IMP => ADP,ATP (module M00049, complete in this genome)
1) IMP => N6-(1,2-Dicarboxyethyl)-AMP. GTP + IMP + L-Aspartate <=> GDP + Orthophosphate + N6-(1,2-Dicarboxyethyl)-AMP (R01135, EC 6.3.4.4). Catalysed by adenylosuccinate synthase: purA (Thiofri_00818).
2) N6-(1,2-Dicarboxyethyl)-AMP => AMP. N6-(1,2-Dicarboxyethyl)-AMP <=> Fumarate + AMP (R01083, EC 4.3.2.2). Catalysed by adenylosuccinate lyase: purB (Thiofri_04002).
3) AMP <=> ADP. ATP + AMP <=> 2 ADP (R00127, EC 2.7.4.3). Catalysed by adenylate kinase: adk (Thiofri_04577).
4) ADP <=> ATP. ATP + NDP <=> ADP + Nucleoside triphosphate (R00331, EC 2.7.4.6). Catalysed by nucleoside-diphosphate kinase: ndk.

## Adenine ribonucleotide degradation, AMP => Urate (module M00958, partly present)
1) AMP => IMP. Reaction R00181.
2) IMP => Inosine. IMP + H2O <=> Inosine + Orthophosphate (R01126, EC 3.1.3.5, 3.1.3.-). Catalysed by 5'/3'-nucleotidase: surE (Thiofri_01944); 5'-nucleotidase / UDP-sugar diphosphatase: yfkN_1 (Thiofri_02663), yfkN_2 (Thiofri_03141); GMP/IMP 5'-nucleotidase: yrfG (Thiofri_02015).
3) From the substrate of step 1: AMP => Adenosine. AMP + H2O <=> Adenosine + Orthophosphate (R00183, EC 3.1.3.5). Catalysed by 5'/3'-nucleotidase: surE; 5'-nucleotidase / UDP-sugar diphosphatase: yfkN_1, yfkN_2.
4) Adenosine => Inosine. Adenosine + H2O <=> Inosine + Ammonia (R01560, EC 3.5.4.4). Catalysed by purine-nucleoside/S-methyl-5'-thioadenosine phosphorylase / adenosine deaminase: yfiH (Thiofri_04800).
5) Inosine <=> Hypoxanthine. Inosine + Orthophosphate <=> Hypoxanthine + alpha-D-Ribose 1-phosphate (R01863, EC 2.4.2.1). Catalysed by purine-nucleoside/S-methyl-5'-thioadenosine phosphorylase / adenosine deaminase: yfiH.
6) Hypoxanthine => Xanthine. Reaction R01768 or R01769.
7) Xanthine => Urate. Reaction R02103 or R02107.

## Pyrimidine ribonucleotide biosynthesis, UMP => UDP/UTP,CDP/CTP (module M00052, partly present)
1) UMP <=> UDP. ATP + UMP <=> ADP + UDP (R00158, EC 2.7.4.22). Catalysed by uridylate kinase: pyrH (Thiofri_00769).
2) UDP <=> UTP. ATP + UDP <=> ADP + UTP (R00156, EC 2.7.4.6). Catalysed by nucleoside-diphosphate kinase: ndk.
3) UTP => CTP. Reaction R00571 or R00573.
4) CTP <=> CDP. ATP + CDP <=> ADP + CTP (R00570, EC 2.7.4.6). Catalysed by nucleoside-diphosphate kinase: ndk.

## Guanine ribonucleotide degradation, GMP => Urate (module M00959, partly present)
1) GMP => Guanosine. GMP + H2O <=> Guanosine + Orthophosphate (R01227, EC 3.1.3.5, 3.1.3.-). Catalysed by 5'/3'-nucleotidase: surE; 5'-nucleotidase / UDP-sugar diphosphatase: yfkN_1, yfkN_2; GMP/IMP 5'-nucleotidase: yrfG.
2) Guanosine <=> Guanine. Guanosine + Orthophosphate <=> Guanine + alpha-D-Ribose 1-phosphate (R02147, EC 2.4.2.1). Catalysed by purine-nucleoside/S-methyl-5'-thioadenosine phosphorylase / adenosine deaminase: yfiH.
3) Guanine => Xanthine. Reaction R01676.
4) Xanthine => Urate. Reaction R02103 or R02107.

## Further reactions
  Hypoxanthine => IMP. IMP + Diphosphate <=> Hypoxanthine + 5-Phospho-alpha-D-ribose 1-diphosphate (R01132, EC 2.4.2.8). Catalysed by hypoxanthine phosphoribosyltransferase: hpt (Thiofri_00995).
  GMP => IMP. IMP + Ammonia + NADP+ <=> GMP + NADPH + H+ (R01134, EC 1.7.1.7). Catalysed by GMP reductase: guaC_1 (Thiofri_01730).
  dGMP => Deoxyguanosine. dGMP + H2O <=> Deoxyguanosine + Orthophosphate (R01968, EC 3.1.3.5). Catalysed by 5'/3'-nucleotidase: surE; 5'-nucleotidase / UDP-sugar diphosphatase: yfkN_1, yfkN_2.
  Guanine => GMP. GMP + Diphosphate <=> Guanine + 5-Phospho-alpha-D-ribose 1-diphosphate (R01229, EC 2.4.2.8). Catalysed by hypoxanthine phosphoribosyltransferase: hpt.
  dGMP <=> dGDP. ATP + dGMP <=> ADP + dGDP (R02090, EC 2.7.4.8). Catalysed by guanylate kinase: gmk.
  Uracil => UMP. UMP + Diphosphate <=> Uracil + 5-Phospho-alpha-D-ribose 1-diphosphate (R00966, EC 2.4.2.9). Catalysed by pyrimidine operon attenuation protein / uracil phosphoribosyltransferase: pyrR (Thiofri_00847).
  UMP => Uridine. UMP + H2O <=> Uridine + Orthophosphate (R00963, EC 3.1.3.5). Catalysed by 5'/3'-nucleotidase: surE; 5'-nucleotidase / UDP-sugar diphosphatase: yfkN_1, yfkN_2.
  CMP => Cytidine. CMP + H2O <=> Cytidine + Orthophosphate (R00511, EC 3.1.3.5). Catalysed by 5'/3'-nucleotidase: surE; 5'-nucleotidase / UDP-sugar diphosphatase: yfkN_1, yfkN_2.
  CMP <=> CDP. ATP + CMP <=> ADP + CDP (R00512, EC 2.7.4.25). Catalysed by CMP/dCMP kinase: cmk (Thiofri_02203).
  dUMP => dUDP. ATP + dUMP <=> ADP + dUDP (R02098, EC 2.7.4.9). Catalysed by dTMP kinase: tmk.
  dUMP => Deoxyuridine. dUMP + H2O <=> Deoxyuridine + Orthophosphate (R02102, EC 3.1.3.5). Catalysed by 5'/3'-nucleotidase: surE; 5'-nucleotidase / UDP-sugar diphosphatase: yfkN_1, yfkN_2.
  dCMP => Deoxycytidine. dCMP + H2O <=> Deoxycytidine + Orthophosphate (R01664, EC 3.1.3.5). Catalysed by 5'/3'-nucleotidase: surE; 5'-nucleotidase / UDP-sugar diphosphatase: yfkN_1, yfkN_2.
  dCMP <=> dCDP. ATP + dCMP <=> ADP + dCDP (R01665, EC 2.7.4.25). Catalysed by CMP/dCMP kinase: cmk.
  dCTP => dUTP. dCTP + H2O <=> dUTP + Ammonia (R02325, EC 3.5.4.13). Catalysed by dCTP deaminase: dcd (Thiofri_04164).
  dTMP => Thymidine. dTMP + H2O <=> Thymidine + Orthophosphate (R01569, EC 3.1.3.5). Catalysed by 5'/3'-nucleotidase: surE; 5'-nucleotidase / UDP-sugar diphosphatase: yfkN_1, yfkN_2.
  dTTP => dTMP. dTTP + H2O <=> dTMP + Diphosphate (R11323, EC 3.6.1.9, 3.6.1.-). Catalysed by nucleoside triphosphate diphosphatase: mazG (Thiofri_04786); nucleoside triphosphate pyrophosphatase: yhdE (Thiofri_02682).
  Adenosine <=> Adenine. Adenosine + Orthophosphate <=> Adenine + alpha-D-Ribose 1-phosphate (R01561, EC 2.4.2.1). Catalysed by purine-nucleoside/S-methyl-5'-thioadenosine phosphorylase / adenosine deaminase: yfiH.
  Xanthine => Xanthosine 5'-phosphate. Xanthosine 5'-phosphate + Diphosphate <=> Xanthine + 5-Phospho-alpha-D-ribose 1-diphosphate (R02142, EC 2.4.2.8). Catalysed by hypoxanthine phosphoribosyltransferase: hpt.
  Xanthosine 5'-phosphate => Xanthosine. Xanthosine 5'-phosphate + H2O <=> Xanthosine + Orthophosphate (R02719, EC 3.1.3.5). Catalysed by 5'/3'-nucleotidase: surE; 5'-nucleotidase / UDP-sugar diphosphatase: yfkN_1, yfkN_2.
  ATP => AMP. ATP + H2O <=> AMP + Diphosphate (R00087, EC 3.6.1.9). Catalysed by nucleoside triphosphate diphosphatase: mazG.
  ATP => dATP. ATP + Formate <=> dATP + CO2 + H2O (R11634, EC 1.1.98.6). Catalysed by ribonucleoside-triphosphate reductase (formate): nrdD (Thiofri_04648).
  GTP => GMP. GTP + H2O <=> GMP + Diphosphate (R00426, EC 3.6.1.9). Catalysed by nucleoside triphosphate diphosphatase: mazG.
  GTP => dGTP. GTP + Formate <=> dGTP + CO2 + H2O (R11633, EC 1.1.98.6). Catalysed by ribonucleoside-triphosphate reductase (formate): nrdD.
  UTP => UMP. UTP + H2O <=> UMP + Diphosphate (R00662, EC 3.6.1.9, 3.6.1.-). Catalysed by nucleoside triphosphate diphosphatase: mazG; nucleoside triphosphate pyrophosphatase: yhdE.
  UTP => dUTP. UTP + Formate <=> dUTP + CO2 + H2O (R11635, EC 1.1.98.6). Catalysed by ribonucleoside-triphosphate reductase (formate): nrdD.
  CTP => CMP. CTP + H2O <=> CMP + Diphosphate (R00515, EC 3.6.1.9, 3.6.1.-). Catalysed by nucleoside triphosphate diphosphatase: mazG; nucleoside triphosphate pyrophosphatase: yhdE.
  CTP => dCTP. CTP + Formate <=> dCTP + CO2 + H2O (R11636, EC 1.1.98.6). Catalysed by ribonucleoside-triphosphate reductase (formate): nrdD.
  XTP => Xanthosine 5'-phosphate. XTP + H2O <=> Xanthosine 5'-phosphate + Diphosphate (R02720, EC 3.6.1.66). Catalysed by XTP/dITP diphosphohydrolase: rdgB (Thiofri_00712).
  dIDP <=> dITP. ATP + dIDP <=> ADP + dITP (R03530, EC 2.7.4.6). Catalysed by nucleoside-diphosphate kinase: ndk.
  dITP => 2'-Deoxyinosine 5'-phosphate. dITP + H2O <=> 2'-Deoxyinosine 5'-phosphate + Diphosphate (R03531, EC 3.6.1.66). Catalysed by XTP/dITP diphosphohydrolase: rdgB.
  2'-Deoxyinosine 5'-phosphate => Deoxyinosine. 2'-Deoxyinosine 5'-phosphate + H2O <=> Deoxyinosine + Orthophosphate (R12958, EC 3.1.3.5). Catalysed by 5'/3'-nucleotidase: surE; 5'-nucleotidase / UDP-sugar diphosphatase: yfkN_1, yfkN_2.
  IDP <=> ITP. ATP + IDP <=> ADP + ITP (R00722, EC 2.7.4.6). Catalysed by nucleoside-diphosphate kinase: ndk.
  dAMP <=> dADP. ATP + dAMP <=> ADP + dADP (R01547, EC 2.7.4.3). Catalysed by adenylate kinase: adk.
  dAMP => Deoxyadenosine. dAMP + H2O <=> Deoxyadenosine + Orthophosphate (R02088, EC 3.1.3.5). Catalysed by 5'/3'-nucleotidase: surE; 5'-nucleotidase / UDP-sugar diphosphatase: yfkN_1, yfkN_2.

## Modules complete in this genome
  Adenine ribonucleotide biosynthesis, IMP => ADP,ATP (M00049)
  Guanine ribonucleotide biosynthesis, IMP => GDP,GTP (M00050)
  Deoxyribonucleotide biosynthesis, ADP/GDP/CDP/UDP => dATP/dGTP/dCTP/dUTP (M00053)
  Pyrimidine deoxyribonucleotide biosynthesis, UDP => dTTP (M00938)
